Pathway: Biosynthesis of amino acids - Aliarcobacter lanthieri
KEGG pathway alan01230
Organism: Aliarcobacter lanthieri (Prokaryotes > Bacteria > Campylobacterota > Aliarcobacter)
Derived from the reference map by orthology, which does not show that the pathway is active here.
Class: Pathway map

This map presents a modular architecture of the biosynthesis pathways of twenty amino acids, which may be viewed as consisting of the core part and its extensions. The core part is the KEGG module for conversion of three-carbon compounds from glyceraldehyde-3P to pyruvate, together with the pathways around serine and glycine. This KEGG module is the most conserved one in the KEGG MODULE database and is found in almost all the completely sequenced genomes. The extensions are the pathways containing the reaction modules RM001, RM033, RM032, and RM002 for biosynthesis of branched-chain amino acids (left) and basic amino acids (bottom), and the pathways for biosynthesis of histidine and aromatic amino acids (top right). It is interesting to note that the so-called essential amino acids that cannot be synthesized in human and other organisms generally appear in these extensions. Furthermore, the bottom extension of basic amino acids appears to be most divergent containing multiple pathways for lysine biosynthesis and multiple gene sets for arginine biosynthesis.

Valine/isoleucine biosynthesis, pyruvate => valine / 2-oxobutanoate => isoleucine (module M00019, complete in this genome)
Step 1: Pyruvate => (S)-2-Acetolactate. (S)-2-Acetolactate + CO2 <=> 2 Pyruvate (R00226, EC 2.2.1.6). Catalysed by acetolactate synthase I/II/III large subunit: ilvI (ALANTH_1277), als (ALANTH_2191); acetolactate synthase I/III small subunit: ilvH (ALANTH_1278).
Step 2: (S)-2-Acetolactate <=> 3-Hydroxy-3-methyl-2-oxobutanoic acid (R05071, EC 1.1.1.86). Catalysed by ketol-acid reductoisomerase: ilvC (ALANTH_0288).
Step 3: 3-Hydroxy-3-methyl-2-oxobutanoic acid => (R)-2,3-Dihydroxy-3-methylbutanoate. (R)-2,3-Dihydroxy-3-methylbutanoate + NADP+ <=> 3-Hydroxy-3-methyl-2-oxobutanoic acid + NADPH + H+ (R04440, EC 1.1.1.86). Catalysed by ketol-acid reductoisomerase: ilvC.
- Alternative to steps 2-3: (S)-2-Acetolactate => (R)-2,3-Dihydroxy-3-methylbutanoate. (R)-2,3-Dihydroxy-3-methylbutanoate + NADP+ <=> (S)-2-Acetolactate + NADPH + H+ (R04439, EC 1.1.1.86). Catalysed by ketol-acid reductoisomerase: ilvC.
Step 4: (R)-2,3-Dihydroxy-3-methylbutanoate => 3-Methyl-2-oxobutanoic acid. (R)-2,3-Dihydroxy-3-methylbutanoate <=> 3-Methyl-2-oxobutanoic acid + H2O (R04441, EC 4.2.1.9). Catalysed by dihydroxy-acid dehydratase: ilvD (ALANTH_2043).
Step 5: 3-Methyl-2-oxobutanoic acid <=> L-Valine. L-Valine + 2-Oxoglutarate <=> 3-Methyl-2-oxobutanoic acid + L-Glutamate (R01214, EC 2.6.1.42). Catalysed by branched-chain amino acid aminotransferase: ilvE (ALANTH_0149).
Step 6: New starting compound: 2-Oxobutanoate => (S)-2-Aceto-2-hydroxybutanoate. Pyruvate + 2-Oxobutanoate <=> (S)-2-Aceto-2-hydroxybutanoate + CO2 (R08648, EC 2.2.1.6). Catalysed by acetolactate synthase I/II/III large subunit: ilvI, als; acetolactate synthase I/III small subunit: ilvH.
Step 7: (S)-2-Aceto-2-hydroxybutanoate <=> (R)-3-Hydroxy-3-methyl-2-oxopentanoate (R05069, EC 1.1.1.86). Catalysed by ketol-acid reductoisomerase: ilvC.
Step 8: (R)-3-Hydroxy-3-methyl-2-oxopentanoate => (R)-2,3-Dihydroxy-3-methylpentanoate. (R)-2,3-Dihydroxy-3-methylpentanoate + NADP+ <=> (R)-3-Hydroxy-3-methyl-2-oxopentanoate + NADPH + H+ (R05068, EC 1.1.1.86). Catalysed by ketol-acid reductoisomerase: ilvC.
Step 9: (R)-2,3-Dihydroxy-3-methylpentanoate => (S)-3-Methyl-2-oxopentanoic acid. (R)-2,3-Dihydroxy-3-methylpentanoate <=> (S)-3-Methyl-2-oxopentanoic acid + H2O (R05070, EC 4.2.1.9). Catalysed by dihydroxy-acid dehydratase: ilvD.
Step 10: (S)-3-Methyl-2-oxopentanoic acid <=> L-Isoleucine. L-Isoleucine + 2-Oxoglutarate <=> (S)-3-Methyl-2-oxopentanoic acid + L-Glutamate (R02199, EC 2.6.1.42). Catalysed by branched-chain amino acid aminotransferase: ilvE.

Methionine biosynthesis, aspartate => homoserine => methionine (module M00017, complete in this genome)
Step 1: L-Aspartate => 4-Phospho-L-aspartate. ATP + L-Aspartate <=> ADP + 4-Phospho-L-aspartate (R00480, EC 2.7.2.4). Catalysed by aspartate kinase: lysC (ALANTH_1304).
Step 2: 4-Phospho-L-aspartate => L-Aspartate 4-semialdehyde. L-Aspartate 4-semialdehyde + Orthophosphate + NADP+ <=> 4-Phospho-L-aspartate + NADPH + H+ (R02291, EC 1.2.1.11). Catalysed by aspartate-semialdehyde dehydrogenase: asd (ALANTH_1736).
Step 3: L-Aspartate 4-semialdehyde => L-Homoserine. L-Homoserine + NAD+ <=> L-Aspartate 4-semialdehyde + NADH + H+ (R01773, EC 1.1.1.3). Catalysed by homoserine dehydrogenase: hom (ALANTH_0075). Alternatively: L-Homoserine + NADP+ <=> L-Aspartate 4-semialdehyde + NADPH + H+ (R01775, EC 1.1.1.3). Catalysed by homoserine dehydrogenase: hom.
Step 4: L-Homoserine => O-Succinyl-L-homoserine. Succinyl-CoA + L-Homoserine <=> CoA + O-Succinyl-L-homoserine (R01777, EC 2.3.1.46). Catalysed by homoserine O-acetyltransferase/O-succinyltransferase: metX (ALANTH_0822).
Step 5: O-Succinyl-L-homoserine => L-Cystathionine. O-Succinyl-L-homoserine + L-Cysteine <=> L-Cystathionine + Succinate (R03260, EC 2.5.1.48). Catalysed by cystathionine gamma-synthase: ALANTH_0677.
Step 6: From the product of step 3: L-Homoserine => O-Phospho-L-homoserine. ATP + L-Homoserine <=> ADP + O-Phospho-L-homoserine (R01771, EC 2.7.1.39). Catalysed by homoserine kinase: thrB (ALANTH_1997).
Step 7: O-Phospho-L-homoserine => L-Cystathionine. Reaction R13363. No gene is listed for this step.
Step 8: L-Cystathionine => L-Homocysteine. L-Cystathionine + H2O <=> L-Homocysteine + Ammonia + Pyruvate (R01286, EC 4.4.1.13). Catalysed by cysteine-S-conjugate beta-lyase: metC (ALANTH_0678); cysteine-S-conjugate beta-lyase: ALANTH_0780.
Step 9: L-Homocysteine => L-Methionine. 5-Methyltetrahydrofolate + L-Homocysteine <=> Tetrahydrofolate + L-Methionine (R00946, EC 2.1.1.13). Catalysed by 5-methyltetrahydrofolate--homocysteine methyltransferase: metH (ALANTH_0151). Alternatively: 5-Methyltetrahydropteroyltri-L-glutamate + L-Homocysteine <=> Tetrahydropteroyltri-L-glutamate + L-Methionine (R04405, EC 2.1.1.14). Catalysed by 5-methyltetrahydropteroyltriglutamate--homocysteine methyltransferase: metE (ALANTH_1962).

Histidine biosynthesis, PRPP => histidine (module M00026, complete in this genome)
Step 1: 5-Phospho-alpha-D-ribose 1-diphosphate => 1-(5-Phospho-D-ribosyl)-ATP. 1-(5-Phospho-D-ribosyl)-ATP + Diphosphate <=> ATP + 5-Phospho-alpha-D-ribose 1-diphosphate (R01071, EC 2.4.2.17). Catalysed by ATP phosphoribosyltransferase: hisG(S) (ALANTH_0374).
Step 2: 1-(5-Phospho-D-ribosyl)-ATP => Phosphoribosyl-AMP. 1-(5-Phospho-D-ribosyl)-ATP + H2O <=> Phosphoribosyl-AMP + Diphosphate (R04035, EC 3.6.1.31). Catalysed by phosphoribosyl-AMP cyclohydrolase / phosphoribosyl-ATP pyrophosphohydrolase: hisIE (ALANTH_0146).
Step 3: Phosphoribosyl-AMP => 5-(5-Phospho-D-ribosylaminoformimino)-1-(5-phosphoribosyl)-imidazole-4-carboxamide. Phosphoribosyl-AMP + H2O <=> 5-(5-Phospho-D-ribosylaminoformimino)-1-(5-phosphoribosyl)-imidazole-4-carboxamide (R04037, EC 3.5.4.19). Catalysed by phosphoribosyl-AMP cyclohydrolase / phosphoribosyl-ATP pyrophosphohydrolase: hisIE.
Step 4: 5-(5-Phospho-D-ribosylaminoformimino)-1-(5-phosphoribosyl)-imidazole-4-carboxamide <=> N-(5'-Phospho-D-1'-ribulosylformimino)-5-amino-1-(5''-phospho-D-ribosyl)-4-imidazolecarboxamide (R04640, EC 5.3.1.16). Catalysed by phosphoribosylformimino-5-aminoimidazole carboxamide ribotide isomerase: hisA (ALANTH_0507).
Step 5: N-(5'-Phospho-D-1'-ribulosylformimino)-5-amino-1-(5''-phospho-D-ribosyl)-4-imidazolecarboxamide => D-erythro-1-(Imidazol-4-yl)glycerol 3-phosphate. N-(5'-Phospho-D-1'-ribulosylformimino)-5-amino-1-(5''-phospho-D-ribosyl)-4-imidazolecarboxamide + L-Glutamine <=> D-erythro-1-(Imidazol-4-yl)glycerol 3-phosphate + 1-(5'-Phosphoribosyl)-5-amino-4-imidazolecarboxamide + L-Glutamate (R04558, EC 4.3.2.10). Catalysed by imidazole glycerol-phosphate synthase subunit HisF: hisF (ALANTH_0058), wbuZ (ALANTH_0850); imidazole glycerol-phosphate synthase subunit HisH: hisH (ALANTH_0508), wbuY (ALANTH_0849).
Step 6: D-erythro-1-(Imidazol-4-yl)glycerol 3-phosphate => 3-(Imidazol-4-yl)-2-oxopropyl phosphate. D-erythro-1-(Imidazol-4-yl)glycerol 3-phosphate <=> 3-(Imidazol-4-yl)-2-oxopropyl phosphate + H2O (R03457, EC 4.2.1.19). Catalysed by imidazoleglycerol-phosphate dehydratase: hisB (ALANTH_1509).
Step 7: 3-(Imidazol-4-yl)-2-oxopropyl phosphate => L-Histidinol phosphate. L-Histidinol phosphate + 2-Oxoglutarate <=> 3-(Imidazol-4-yl)-2-oxopropyl phosphate + L-Glutamate (R03243, EC 2.6.1.9). Catalysed by histidinol-phosphate aminotransferase: hisC (ALANTH_2072).
Step 8: L-Histidinol phosphate => L-Histidinol. L-Histidinol phosphate + H2O <=> L-Histidinol + Orthophosphate (R03013, EC 3.1.3.15). Catalysed by histidinol-phosphatase (PHP family): hisJ (ALANTH_1831).
Step 9: L-Histidinol => L-Histidinal. L-Histidinol + NAD+ <=> L-Histidinal + NADH + H+ (R03012, EC 1.1.1.23). Catalysed by histidinol dehydrogenase: hisD (ALANTH_0436).
Step 10: L-Histidinal => L-Histidine. L-Histidinal + H2O + NAD+ <=> L-Histidine + NADH + H+ (R01163, EC 1.1.1.23). Catalysed by histidinol dehydrogenase: hisD.

Lysine biosynthesis, DAP dehydrogenase pathway, aspartate => lysine (module M00526, complete in this genome)
Step 1: L-Aspartate => 4-Phospho-L-aspartate. Reaction R00480 (lysC), as in step 1 of module M00017.
Step 2: 4-Phospho-L-aspartate => L-Aspartate 4-semialdehyde. Reaction R02291 (asd), as in step 2 of module M00017.
Step 3: L-Aspartate 4-semialdehyde => (2S,4S)-4-Hydroxy-2,3,4,5-tetrahydrodipicolinate. L-Aspartate 4-semialdehyde + Pyruvate <=> (2S,4S)-4-Hydroxy-2,3,4,5-tetrahydrodipicolinate + H2O (R10147, EC 4.3.3.7). Catalysed by 4-hydroxy-tetrahydrodipicolinate synthase: dapA (ALANTH_1037).
Step 4: (2S,4S)-4-Hydroxy-2,3,4,5-tetrahydrodipicolinate => 2,3,4,5-Tetrahydrodipicolinate. 2,3,4,5-Tetrahydrodipicolinate + NAD+ + H2O <=> (2S,4S)-4-Hydroxy-2,3,4,5-tetrahydrodipicolinate + NADH + H+ (R04198, EC 1.17.1.8). Catalysed by 4-hydroxy-tetrahydrodipicolinate reductase: dapB (ALANTH_2025). Alternatively: 2,3,4,5-Tetrahydrodipicolinate + NADP+ + H2O <=> (2S,4S)-4-Hydroxy-2,3,4,5-tetrahydrodipicolinate + NADPH + H+ (R04199, EC 1.17.1.8). Catalysed by 4-hydroxy-tetrahydrodipicolinate reductase: dapB.
Step 5: 2,3,4,5-Tetrahydrodipicolinate => L-2-Amino-6-oxoheptanedioate. L-2-Amino-6-oxoheptanedioate <=> 2,3,4,5-Tetrahydrodipicolinate + H2O (R04336). Non-enzymatic.
Step 6: L-2-Amino-6-oxoheptanedioate => meso-2,6-Diaminoheptanedioate. meso-2,6-Diaminoheptanedioate + NADP+ + H2O <=> L-2-Amino-6-oxoheptanedioate + Ammonia + NADPH + H+ (R02755, EC 1.4.1.16). Catalysed by diaminopimelate dehydrogenase: ddh (ALANTH_1244).
Step 7: meso-2,6-Diaminoheptanedioate => L-Lysine. meso-2,6-Diaminoheptanedioate <=> L-Lysine + CO2 (R00451, EC 4.1.1.20). Catalysed by diaminopimelate decarboxylase: lysA (ALANTH_2070).

Shikimate pathway, phosphoenolpyruvate + erythrose-4P => chorismate (module M00022, complete in this genome)
Step 1: Phosphoenolpyruvate + D-Erythrose 4-phosphate => 2-Dehydro-3-deoxy-D-arabino-heptonate 7-phosphate. Phosphoenolpyruvate + D-Erythrose 4-phosphate + H2O <=> 2-Dehydro-3-deoxy-D-arabino-heptonate 7-phosphate + Orthophosphate (R01826, EC 2.5.1.54). Catalysed by 3-deoxy-7-phosphoheptulonate synthase: aroG (ALANTH_0261).
Step 2: 2-Dehydro-3-deoxy-D-arabino-heptonate 7-phosphate => 3-Dehydroquinate. 2-Dehydro-3-deoxy-D-arabino-heptonate 7-phosphate <=> 3-Dehydroquinate + Orthophosphate (R03083, EC 4.2.3.4). Catalysed by 3-dehydroquinate synthase: aroB (ALANTH_1218).
Step 3: 3-Dehydroquinate => 3-Dehydroshikimate. 3-Dehydroquinate <=> 3-Dehydroshikimate + H2O (R03084, EC 4.2.1.10). Catalysed by 3-dehydroquinate dehydratase II: aroD (ALANTH_0523).
Step 4: 3-Dehydroshikimate => Shikimate. Shikimate + NADP+ <=> 3-Dehydroshikimate + NADPH + H+ (R02413, EC 1.1.1.25). Catalysed by shikimate dehydrogenase: aroE (ALANTH_1188).
Step 5: Shikimate => Shikimate 3-phosphate. ATP + Shikimate <=> ADP + Shikimate 3-phosphate (R02412, EC 2.7.1.71). Catalysed by shikimate kinase: aroK (ALANTH_0435).
Step 6: Shikimate 3-phosphate => 5-O-(1-Carboxyvinyl)-3-phosphoshikimate. Phosphoenolpyruvate + Shikimate 3-phosphate <=> Orthophosphate + 5-O-(1-Carboxyvinyl)-3-phosphoshikimate (R03460, EC 2.5.1.19). Catalysed by 3-phosphoshikimate 1-carboxyvinyltransferase: aroA (ALANTH_1987).
Step 7: 5-O-(1-Carboxyvinyl)-3-phosphoshikimate => Chorismate. 5-O-(1-Carboxyvinyl)-3-phosphoshikimate <=> Chorismate + Orthophosphate (R01714, EC 4.2.3.5). Catalysed by chorismate synthase: aroC (ALANTH_1691).

Tryptophan biosynthesis, chorismate => tryptophan (module M00023, complete in this genome)
Step 1: Chorismate => Anthranilate. Chorismate + Ammonia <=> Anthranilate + Pyruvate + H2O (R00985, EC 4.1.3.27). Catalysed by anthranilate synthase component I: trpE (ALANTH_0709); anthranilate synthase component II: trpG (ALANTH_1935). Alternatively: Chorismate + L-Glutamine <=> Anthranilate + Pyruvate + L-Glutamate (R00986, EC 4.1.3.27). Catalysed by anthranilate synthase component I: trpE; anthranilate synthase component II: trpG.
Step 2: Anthranilate => N-(5-Phospho-D-ribosyl)anthranilate. N-(5-Phospho-D-ribosyl)anthranilate + Diphosphate <=> Anthranilate + 5-Phospho-alpha-D-ribose 1-diphosphate (R01073, EC 2.4.2.18). Catalysed by anthranilate phosphoribosyltransferase: trpD (ALANTH_1428).
Step 3: N-(5-Phospho-D-ribosyl)anthranilate <=> 1-(2-Carboxyphenylamino)-1-deoxy-D-ribulose 5-phosphate (R03509, EC 5.3.1.24). Catalysed by phosphoribosylanthranilate isomerase: trpF (ALANTH_0916).
Step 4: 1-(2-Carboxyphenylamino)-1-deoxy-D-ribulose 5-phosphate => Indoleglycerol phosphate. 1-(2-Carboxyphenylamino)-1-deoxy-D-ribulose 5-phosphate <=> Indoleglycerol phosphate + CO2 + H2O (R03508, EC 4.1.1.48). Catalysed by indole-3-glycerol phosphate synthase: trpC (ALANTH_0926).
Step 5: Indoleglycerol phosphate => L-Tryptophan. L-Serine + Indoleglycerol phosphate <=> L-Tryptophan + D-Glyceraldehyde 3-phosphate + H2O (R02722, EC 4.2.1.20). Catalysed by tryptophan synthase alpha chain: trpA (ALANTH_1462); tryptophan synthase beta chain: trpB1 (ALANTH_0682), trpB2 (ALANTH_2211).

Glycolysis, core module involving three-carbon compounds (module M00002, complete in this genome)
Step 1: Glycerone phosphate <=> D-Glyceraldehyde 3-phosphate. D-Glyceraldehyde 3-phosphate <=> Glycerone phosphate (R01015, EC 5.3.1.1). Catalysed by triosephosphate isomerase (TIM): tpiA (ALANTH_2068).
Step 2: D-Glyceraldehyde 3-phosphate <=> 3-Phospho-D-glyceroyl phosphate. D-Glyceraldehyde 3-phosphate + Orthophosphate + NAD+ <=> 3-Phospho-D-glyceroyl phosphate + NADH + H+ (R01061, EC 1.2.1.12). Catalysed by glyceraldehyde 3-phosphate dehydrogenase (phosphorylating): ALANTH_0125, gapA (ALANTH_2066).
Step 3: 3-Phospho-D-glyceroyl phosphate <=> 3-Phospho-D-glycerate. ATP + 3-Phospho-D-glycerate <=> ADP + 3-Phospho-D-glyceroyl phosphate (R01512, EC 2.7.2.3). Catalysed by phosphoglycerate kinase: pgk (ALANTH_2067).
Step 4: 3-Phospho-D-glycerate <=> 2-Phospho-D-glycerate. 2-Phospho-D-glycerate <=> 3-Phospho-D-glycerate (R01518, EC 5.4.2.12). Catalysed by 2,3-bisphosphoglycerate-independent phosphoglycerate mutase: pgm (ALANTH_1827).
Step 5: 2-Phospho-D-glycerate <=> Phosphoenolpyruvate. 2-Phospho-D-glycerate <=> Phosphoenolpyruvate + H2O (R00658, EC 4.2.1.11). Catalysed by enolase 1/2/3: eno (ALANTH_2168).
Step 6: Phosphoenolpyruvate => Pyruvate. ATP + Pyruvate <=> ADP + Phosphoenolpyruvate (R00200, EC 2.7.1.40). Catalysed by pyruvate kinase: pykF (ALANTH_0308).

Ornithine biosynthesis, glutamate => ornithine (module M00028, complete in this genome)
Step 1: L-Glutamate => N-Acetyl-L-glutamate. Acetyl-CoA + L-Glutamate <=> CoA + N-Acetyl-L-glutamate (R00259, EC 2.3.1.1). Catalysed by amino-acid N-acetyltransferase: ALANTH_1504; glutamate N-acetyltransferase / amino-acid N-acetyltransferase: argJ (ALANTH_1739).
Step 2: N-Acetyl-L-glutamate => N-Acetyl-L-glutamate 5-phosphate. ATP + N-Acetyl-L-glutamate <=> ADP + N-Acetyl-L-glutamate 5-phosphate (R02649, EC 2.7.2.8). Catalysed by acetylglutamate kinase: argB (ALANTH_1969).
Step 3: N-Acetyl-L-glutamate 5-phosphate => N-Acetyl-L-glutamate 5-semialdehyde. N-Acetyl-L-glutamate 5-semialdehyde + Orthophosphate + NADP+ <=> N-Acetyl-L-glutamate 5-phosphate + NADPH + H+ (R03443, EC 1.2.1.38). Catalysed by N-acetyl-gamma-glutamyl-phosphate reductase: argCII (ALANTH_1419).
Step 4: N-Acetyl-L-glutamate 5-semialdehyde => N-Acetylornithine. N-Acetylornithine + 2-Oxoglutarate <=> N-Acetyl-L-glutamate 5-semialdehyde + L-Glutamate (R02283, EC 2.6.1.11). Catalysed by acetylornithine/N-succinyldiaminopimelate aminotransferase: argD (ALANTH_0313).
Step 5: N-Acetylornithine => L-Ornithine. N-Acetylornithine + L-Glutamate <=> L-Ornithine + N-Acetyl-L-glutamate (R02282, EC 2.3.1.35). Catalysed by glutamate N-acetyltransferase / amino-acid N-acetyltransferase: argJ.

Pentose phosphate pathway, non-oxidative phase, fructose-6P => ribose-5P (module M00007, complete in this genome)
Step 1: D-Fructose 6-phosphate + D-Glyceraldehyde 3-phosphate <=> D-Erythrose 4-phosphate + D-Xylulose 5-phosphate (R01067, EC 2.2.1.1). Catalysed by transketolase: tkt (ALANTH_0219).
Step 2: D-Erythrose 4-phosphate + D-Fructose 6-phosphate <=> Sedoheptulose 7-phosphate + D-Glyceraldehyde 3-phosphate. Sedoheptulose 7-phosphate + D-Glyceraldehyde 3-phosphate <=> D-Erythrose 4-phosphate + D-Fructose 6-phosphate (R08575, EC 2.2.1.2). Catalysed by transaldolase: tal (ALANTH_0260).
Step 3: Sedoheptulose 7-phosphate + D-Glyceraldehyde 3-phosphate <=> D-Ribose 5-phosphate + D-Xylulose 5-phosphate (R01641, EC 2.2.1.1). Catalysed by transketolase: tkt.
Step 4: D-Xylulose 5-phosphate <=> D-Ribulose 5-phosphate. D-Ribulose 5-phosphate <=> D-Xylulose 5-phosphate (R01529, EC 5.1.3.1). Catalysed by ribulose-phosphate 3-epimerase: rpe (ALANTH_0915).
Step 5: D-Ribulose 5-phosphate <=> D-Ribose 5-phosphate. D-Ribose 5-phosphate <=> D-Ribulose 5-phosphate (R01056, EC 5.3.1.6). Catalysed by ribose 5-phosphate isomerase B: rpiB (ALANTH_0649).

Citrate cycle, first carbon oxidation, oxaloacetate => 2-oxoglutarate (module M00010, complete in this genome)
Step 1: Oxaloacetate + Acetyl-CoA => Citrate. Citrate + CoA <=> Acetyl-CoA + H2O + Oxaloacetate (R00351, EC 2.3.3.1, 2.3.3.5). Catalysed by citrate synthase: gltA (ALANTH_0363); 2-methylcitrate synthase: prpC (ALANTH_0330).
Step 2: Citrate => Isocitrate. Citrate <=> cis-Aconitate + H2O (R01325, EC 4.2.1.3). Catalysed by aconitate hydratase 2 / 2-methylisocitrate dehydratase: acnB (ALANTH_0908). Then: Isocitrate <=> cis-Aconitate + H2O (R01900, EC 4.2.1.3). Catalysed by aconitate hydratase 2 / 2-methylisocitrate dehydratase: acnB. Alternatively: Citrate <=> Isocitrate (R01324, EC 4.2.1.3). Catalysed by aconitate hydratase 2 / 2-methylisocitrate dehydratase: acnB.
Step 3: Isocitrate => 2-Oxoglutarate. Isocitrate + NADP+ <=> Oxalosuccinate + NADPH + H+ (R01899, EC 1.1.1.42). Catalysed by isocitrate dehydrogenase: icd (ALANTH_0981). Then: Oxalosuccinate <=> 2-Oxoglutarate + CO2 (R00268, EC 1.1.1.42). Catalysed by isocitrate dehydrogenase: icd. Alternatively: Isocitrate + NADP+ <=> 2-Oxoglutarate + CO2 + NADPH + H+ (R00267, EC 1.1.1.42). Catalysed by isocitrate dehydrogenase: icd.

Proline biosynthesis, glutamate => proline (module M00015, complete in this genome)
Step 1: L-Glutamate => L-Glutamyl 5-phosphate. ATP + L-Glutamate <=> ADP + L-Glutamyl 5-phosphate (R00239, EC 2.7.2.11). Catalysed by glutamate 5-kinase: proB (ALANTH_1684).
Step 2: L-Glutamyl 5-phosphate => L-Glutamate 5-semialdehyde. L-Glutamate 5-semialdehyde + Orthophosphate + NADP+ <=> L-Glutamyl 5-phosphate + NADPH + H+ (R03313, EC 1.2.1.41). Catalysed by glutamate-5-semialdehyde dehydrogenase: proA (ALANTH_1445).
Step 3: L-Glutamate 5-semialdehyde => (S)-1-Pyrroline-5-carboxylate. L-Glutamate 5-semialdehyde <=> (S)-1-Pyrroline-5-carboxylate + H2O (R03314). Non-enzymatic.
Step 4: (S)-1-Pyrroline-5-carboxylate => L-Proline. L-Proline + NADP+ <=> (S)-1-Pyrroline-5-carboxylate + NADPH + H+ (R01251, EC 1.5.1.2). Catalysed by pyrroline-5-carboxylate reductase: proC (ALANTH_0616).

Arginine biosynthesis, ornithine => arginine (module M00844, complete in this genome)
Step 1: Carbamoyl phosphate + L-Ornithine => L-Citrulline. Carbamoyl phosphate + L-Ornithine <=> Orthophosphate + L-Citrulline (R01398, EC 2.1.3.3). Catalysed by ornithine carbamoyltransferase: argF (ALANTH_1247).
Step 2: L-Citrulline + L-Aspartate => N-(L-Arginino)succinate. ATP + L-Citrulline + L-Aspartate <=> AMP + Diphosphate + N-(L-Arginino)succinate (R01954, EC 6.3.4.5). Catalysed by argininosuccinate synthase: argG (ALANTH_1431).
Step 3: N-(L-Arginino)succinate => L-Arginine + Fumarate. N-(L-Arginino)succinate <=> Fumarate + L-Arginine (R01086, EC 4.3.2.1). Catalysed by argininosuccinate lyase: argH (ALANTH_0638).

Cysteine biosynthesis, serine => cysteine (module M00021, complete in this genome)
Step 1: L-Serine => O-Acetyl-L-serine. L-Serine + Acetyl-CoA <=> O-Acetyl-L-serine + CoA (R00586, EC 2.3.1.30). Catalysed by serine O-acetyltransferase: cysE1 (ALANTH_1523), cysE2 (ALANTH_2229).
Step 2: O-Acetyl-L-serine + Hydrogen sulfide => L-Cysteine. O-Acetyl-L-serine + Hydrogen sulfide <=> L-Cysteine + Acetate (R00897, EC 2.5.1.47). Catalysed by cysteine synthase: cysK (ALANTH_2205).

Lysine biosynthesis, succinyl-DAP pathway, aspartate => lysine (module M00016, partly present)
Step 1: L-Aspartate => 4-Phospho-L-aspartate. Reaction R00480 (lysC), as in step 1 of module M00017.
Step 2: 4-Phospho-L-aspartate => L-Aspartate 4-semialdehyde. Reaction R02291 (asd), as in step 2 of module M00017.
Step 3: L-Aspartate 4-semialdehyde => (2S,4S)-4-Hydroxy-2,3,4,5-tetrahydrodipicolinate. Reaction R10147 (dapA), as in step 3 of module M00526.
Step 4: (2S,4S)-4-Hydroxy-2,3,4,5-tetrahydrodipicolinate => 2,3,4,5-Tetrahydrodipicolinate. Reaction R04198 (dapB), as in step 4 of module M00526. Alternatively: Reaction R04199 (dapB), as in step 4 of module M00526.
Step 5: 2,3,4,5-Tetrahydrodipicolinate => N-Succinyl-2-L-amino-6-oxoheptanedioate. Succinyl-CoA + 2,3,4,5-Tetrahydrodipicolinate + H2O <=> CoA + N-Succinyl-2-L-amino-6-oxoheptanedioate (R04365, EC 2.3.1.117). Catalysed by 2,3,4,5-tetrahydropyridine-2,6-dicarboxylate N-succinyltransferase: ALANTH_1486.
Step 6: N-Succinyl-2-L-amino-6-oxoheptanedioate => N-Succinyl-LL-2,6-diaminoheptanedioate. N-Succinyl-LL-2,6-diaminoheptanedioate + 2-Oxoglutarate <=> N-Succinyl-2-L-amino-6-oxoheptanedioate + L-Glutamate (R04475, EC 2.6.1.17). Catalysed by acetylornithine/N-succinyldiaminopimelate aminotransferase: argD.
Step 7: N-Succinyl-LL-2,6-diaminoheptanedioate => LL-2,6-Diaminoheptanedioate. Reaction R02734. No gene is listed for this step.
Step 8: LL-2,6-Diaminoheptanedioate => meso-2,6-Diaminoheptanedioate. Reaction R02735. No gene is listed for this step.
Step 9: meso-2,6-Diaminoheptanedioate => L-Lysine. Reaction R00451 (lysA), as in step 7 of module M00526.

Tyrosine biosynthesis, chorismate => HPP => tyrosine (module M00025, partly present)
Step 1: Chorismate <=> Prephenate (R01715, EC 5.4.99.5). Catalysed by chorismate mutase / prephenate dehydratase: pheA (ALANTH_2071).
Step 2: Prephenate => 3-(4-Hydroxyphenyl)pyruvate. Prephenate + NAD+ <=> 3-(4-Hydroxyphenyl)pyruvate + CO2 + NADH + H+ (R01728, EC 1.3.1.12). Catalysed by prephenate dehydrogenase: tyrA (ALANTH_1309).
Step 3: 3-(4-Hydroxyphenyl)pyruvate => L-Tyrosine. L-Tyrosine + 2-Oxoglutarate <=> 3-(4-Hydroxyphenyl)pyruvate + L-Glutamate (R00734, EC 2.6.1.1, 2.6.1.9). Catalysed by aspartate aminotransferase: aspB (ALANTH_0875); histidinol-phosphate aminotransferase: hisC.

Isoleucine biosynthesis, pyruvate => 2-oxobutanoate (module M00535, partly present)
Step 1: Pyruvate => (R)-2-Methylmalate. Reaction R07399. No gene is listed for this step.
Step 2: (R)-2-Methylmalate => 2-Methylmaleate. (R)-2-Methylmalate <=> 2-Methylmaleate + H2O (R03896, EC 4.2.1.35). Catalysed by 3-isopropylmalate/(R)-2-methylmalate dehydratase large subunit: leuC (ALANTH_0186); 3-isopropylmalate/(R)-2-methylmalate dehydratase small subunit: leuD (ALANTH_1386).
Step 3: 2-Methylmaleate => D-erythro-3-Methylmalate. 2-Methylmaleate + H2O <=> D-erythro-3-Methylmalate (R03898, EC 4.2.1.35). Catalysed by 3-isopropylmalate/(R)-2-methylmalate dehydratase large subunit: leuC; 3-isopropylmalate/(R)-2-methylmalate dehydratase small subunit: leuD.
Step 4: D-erythro-3-Methylmalate => 2-Oxobutanoate. 2-Oxobutanoate + CO2 + NADH + H+ <=> D-erythro-3-Methylmalate + NAD+ (R00994, EC 1.1.1.85). Catalysed by 3-isopropylmalate dehydrogenase: leuB (ALANTH_1385).

Serine biosynthesis, glycerate-3P => serine (module M00020, partly present)
Step 1: 3-Phospho-D-glycerate <=> 3-Phosphonooxypyruvate. 3-Phospho-D-glycerate + NAD+ <=> 3-Phosphonooxypyruvate + NADH + H+ (R01513, EC 1.1.1.95). Catalysed by D-3-phosphoglycerate dehydrogenase / 2-oxoglutarate reductase: serA (ALANTH_1990).
Step 2: 3-Phosphonooxypyruvate <=> O-Phospho-L-serine. Reaction R04173. No gene is listed for this step.
Step 3: O-Phospho-L-serine => L-Serine. O-Phospho-L-serine + H2O <=> L-Serine + Orthophosphate (R00582, EC 3.1.3.3). Catalysed by phosphoserine phosphatase: serB (ALANTH_0259).

Further reactions
- L-Threonine => 2-Oxobutanoate. L-Threonine <=> 2-Oxobutanoate + Ammonia (R00996, EC 4.3.1.19). Catalysed by threonine dehydratase: ilvA (ALANTH_1964).
- L-Methionine => S-Adenosyl-L-methionine. Orthophosphate + Diphosphate + S-Adenosyl-L-methionine <=> ATP + L-Methionine + H2O (R00177, EC 2.5.1.6). Catalysed by S-adenosylmethionine synthetase: metK (ALANTH_0490).
- S-Ribosyl-L-homocysteine => L-Homocysteine. S-Ribosyl-L-homocysteine <=> (S)-4,5-Dihydroxypentane-2,3-dione + L-Homocysteine (R01291, EC 4.4.1.21). Catalysed by S-ribosylhomocysteine lyase: luxS (ALANTH_0156).
- O-Phospho-L-homoserine => L-Threonine. O-Phospho-L-homoserine + H2O <=> L-Threonine + Orthophosphate (R01466, EC 4.2.3.1). Catalysed by threonine synthase: thrC (ALANTH_1970), ALANTH_2237.
- D-Fructose 1,6-bisphosphate <=> D-Glyceraldehyde 3-phosphate. D-Fructose 1,6-bisphosphate <=> Glycerone phosphate + D-Glyceraldehyde 3-phosphate (R01068, EC 4.1.2.13). Catalysed by fructose-bisphosphate aldolase, class II: fbaA (ALANTH_0428).
- Prephenate => Phenylpyruvate. Prephenate <=> Phenylpyruvate + H2O + CO2 (R01373, EC 4.2.1.51). Catalysed by chorismate mutase / prephenate dehydratase: pheA.
- Phenylpyruvate => L-Phenylalanine. L-Phenylalanine + 2-Oxoglutarate <=> Phenylpyruvate + L-Glutamate (R00694, EC 2.6.1.1, 2.6.1.9). Catalysed by aspartate aminotransferase: aspB; histidinol-phosphate aminotransferase: hisC.
- L-Arogenate => L-Phenylalanine. L-Arogenate <=> L-Phenylalanine + H2O + CO2 (R00691, EC 4.2.1.51). Catalysed by chorismate mutase / prephenate dehydratase: pheA.
- D-Ribose 5-phosphate => 5-Phospho-alpha-D-ribose 1-diphosphate. ATP + D-Ribose 5-phosphate <=> AMP + 5-Phospho-alpha-D-ribose 1-diphosphate (R01049, EC 2.7.6.1). Catalysed by ribose-phosphate pyrophosphokinase: prs (ALANTH_0517).
- Pyruvate => Oxaloacetate. ATP + Pyruvate + HCO3- <=> ADP + Orthophosphate + Oxaloacetate (R00344, EC 6.4.1.1). Catalysed by pyruvate carboxylase subunit A: pycA (ALANTH_0628); pyruvate carboxylase subunit B: ALANTH_0213.
- 3-Methyl-2-oxobutanoic acid => alpha-Isopropylmalate. alpha-Isopropylmalate + CoA <=> Acetyl-CoA + 3-Methyl-2-oxobutanoic acid + H2O (R01213, EC 2.3.3.13). Catalysed by 2-isopropylmalate synthase: leuA (ALANTH_0498), leuAII (ALANTH_1647).
- alpha-Isopropylmalate => (2R,3S)-3-Isopropylmalate. (2R,3S)-3-Isopropylmalate <=> alpha-Isopropylmalate (R10170, EC 4.2.1.33). Catalysed by 3-isopropylmalate/(R)-2-methylmalate dehydratase large subunit: leuC; 3-isopropylmalate/(R)-2-methylmalate dehydratase small subunit: leuD.
- (2R,3S)-3-Isopropylmalate => 4-Methyl-2-oxopentanoate. (2R,3S)-3-Isopropylmalate + NAD+ <=> 4-Methyl-2-oxopentanoate + CO2 + NADH + H+ (R10052, EC 1.1.1.85). Catalysed by 3-isopropylmalate dehydrogenase: leuB.
- L-Aspartate <=> Oxaloacetate. L-Aspartate + 2-Oxoglutarate <=> Oxaloacetate + L-Glutamate (R00355, EC 2.6.1.1). Catalysed by aspartate aminotransferase: aspB.
- L-Aspartate => L-Asparagine. ATP + L-Aspartate + L-Glutamine + H2O <=> AMP + Diphosphate + L-Asparagine + L-Glutamate (R00578, EC 6.3.5.4). Catalysed by asparagine synthase (glutamine-hydrolysing): asnB (ALANTH_0049).
- L-Glutamate => L-Glutamine. ATP + L-Glutamate + Ammonia <=> ADP + Orthophosphate + L-Glutamine (R00253, EC 6.3.1.2). Catalysed by glutamine synthetase: glnA (ALANTH_1830).
- Glycine <=> L-Serine. 5,10-Methylenetetrahydrofolate + Glycine + H2O <=> Tetrahydrofolate + L-Serine (R00945, EC 2.1.2.1). Catalysed by glycine hydroxymethyltransferase: glyA (ALANTH_1473).
- L-Serine => Pyruvate. L-Serine <=> Pyruvate + Ammonia (R00220, EC 4.3.1.19). Catalysed by threonine dehydratase: ilvA.
- (S)-1-Pyrroline-5-carboxylate => L-Proline. L-Proline + NAD+ <=> (S)-1-Pyrroline-5-carboxylate + NADH + H+ (R01248, EC 1.5.1.2). Catalysed by pyrroline-5-carboxylate reductase: proC.
- O-Phospho-L-serine => L-Cysteine. O-Phospho-L-serine + Hydrogen sulfide <=> L-Cysteine + Orthophosphate (R07274, EC 2.5.1.47). Catalysed by cysteine synthase: cysK.
- O-Acetyl-L-serine => S-Sulfo-L-cysteine. O-Acetyl-L-serine + Thiosulfate <=> S-Sulfo-L-cysteine + Acetate (R03132, EC 2.5.1.144). Catalysed by S-sulfo-L-cysteine synthase (O-acetyl-L-serine-dependent): ALANTH_2235.
- L-Histidinol => L-Histidine. L-Histidinol + 2 NAD+ + H2O <=> L-Histidine + 2 NADH + 2 H+ (R01158, EC 1.1.1.23). Catalysed by histidinol dehydrogenase: hisD.
- L-Leucine <=> 4-Methyl-2-oxopentanoate. L-Leucine + 2-Oxoglutarate <=> 4-Methyl-2-oxopentanoate + L-Glutamate (R01090, EC 2.6.1.42). Catalysed by branched-chain amino acid aminotransferase: ilvE.

Modules complete in this genome
- Lysine biosynthesis, DAP dehydrogenase pathway, aspartate => lysine (M00526)
- Valine/isoleucine biosynthesis, pyruvate => valine / 2-oxobutanoate => isoleucine (M00019)
- Cysteine biosynthesis, serine => cysteine (M00021)
- Shikimate pathway, phosphoenolpyruvate + erythrose-4P => chorismate (M00022)
- Tryptophan biosynthesis, chorismate => tryptophan (M00023)
- Histidine biosynthesis, PRPP => histidine (M00026)
- Ornithine biosynthesis, glutamate => ornithine (M00028)
- Citrate cycle, first carbon oxidation, oxaloacetate => 2-oxoglutarate (M00010)
- Glycolysis, core module involving three-carbon compounds (M00002)
- PRPP biosynthesis, ribose-5P => PRPP (M00005)
- Pentose phosphate pathway, non-oxidative phase, fructose-6P => ribose-5P (M00007)
- Proline biosynthesis, glutamate => proline (M00015)
- Methionine biosynthesis, aspartate => homoserine => methionine (M00017)
- Threonine biosynthesis, aspartate => homoserine => threonine (M00018)
- Isoleucine biosynthesis, threonine => 2-oxobutanoate => isoleucine (M00570)
- Leucine biosynthesis, 2-oxoisovalerate => 2-oxoisocaproate (M00432)
- Arginine biosynthesis, ornithine => arginine (M00844)
